# Acarbose and validamycin biosynthesis - Corynebacterium diphtheriae VA01
KEGG pathway cdv00525
Organism: Corynebacterium diphtheriae VA01 (Prokaryotes > Bacteria > Actinomycetota > Corynebacterium)
Derived from the reference map by orthology, which does not show that the pathway is active here.
Only part of this genome's gene assignments is listed here.
Class: Metabolism > Biosynthesis of other secondary metabolites

## Reactions
* D-Glucose 1-phosphate => dTDP-glucose. dTTP + D-Glucose 1-phosphate <=> Diphosphate + dTDP-glucose (R02328, EC 2.7.7.24). Catalysed by glucose-1-phosphate thymidylyltransferase: rmlA (CDVA01_0254).
* dTDP-glucose => dTDP-4-oxo-6-deoxy-D-glucose. dTDP-glucose <=> dTDP-4-oxo-6-deoxy-D-glucose + H2O (R06513, EC 4.2.1.46). Catalysed by dTDP-glucose 4,6-dehydratase: rmlB (CDVA01_0256).
